One subsystem of filtered-Reactions.tbl (DriesClose/Validation-PaRMMoSaHN), a genome-scale metabolic model of an organism or community that the file does not name: 8 reactions and 6 genes.

1. L-Aspartate:2-oxoglutarate aminotransferase, EC 2.6.1.1
   2-Oxoglutarate + L-Aspartate ⇌ L-Glutamate + Oxaloacetate  (cytosol)
   Genes: HFBJIN_09260 or HFBJIN_21080 or HFBJIN_22180

2. L-Phenylalanine:2-oxoglutarate aminotransferase, EC 2.6.1.1, 2.6.1.57, 2.6.1.27
   2-Oxoglutarate + L-Phenylalanine ⇌ L-Glutamate + Phenylpyruvate  (cytosol)
   Genes: HFBJIN_09260 or HFBJIN_21080 or HFBJIN_22180

3. L-Tyrosine:2-oxoglutarate aminotransferase, EC 2.6.1.1
   2-Oxoglutarate + L-Tyrosine ⇌ L-Glutamate + p-hydroxyphenylpyruvate  (cytosol)
   Genes: HFBJIN_09260 or HFBJIN_21080 or HFBJIN_22180

4. L-Cysteine:2-oxoglutarate aminotransferase, EC 2.6.1.1
   2-Oxoglutarate + L-Cysteine ⇌ L-Glutamate + Mercaptopyruvate  (cytosol)
   Genes: HFBJIN_09260 or HFBJIN_21080 or HFBJIN_22180

5. L-Cysteate:2-oxoglutarate aminotransferase, EC 2.6.1.1
   2-Oxoglutarate + L-Cysteate ⇌ L-Glutamate + 3-Sulfopyruvate  (cytosol)
   Genes: HFBJIN_09260 or HFBJIN_21080 or HFBJIN_22180

6. 3-Sulfino-L-alanine:2-oxoglutarate aminotransferase, EC 2.6.1.1
   2-Oxoglutarate + 3-Sulfinoalanine ⇌ L-Glutamate + 3-Sulfinopyruvate  (cytosol)
   Genes: HFBJIN_09260 or HFBJIN_21080 or HFBJIN_22180

7. L-erythro-4-Hydroxyglutamate:2-oxoglutarate aminotransferase, EC 2.6.1.1
   2-Oxoglutarate + (2S,4R)-2-amino-4-hydroxypentanedioate ⇌ L-Glutamate + (2R)-2-hydroxy-4-oxopentanedioate  (cytosol)
   Genes: HFBJIN_09260 or HFBJIN_21080 or HFBJIN_22180

8. L-Aspartate ammonia-lyase, EC 4.3.1.1
   L-Aspartate → NH3 + Fumarate  (cytosol)
   Genes: HFBJIN_12180 or HFBJIN_16740 or HFBJIN_16900

Subsystem: L-glutamate degradation II